Lipopolysaccharide biosynthesis in Dysgonomonas gadei ATCC BAA-286
Subsystem of 742766.3 (emmamglass/ProbioticsAndWomensHealth), a genome-scale metabolic model of Dysgonomonas gadei ATCC BAA-286. It holds 20 reactions and 27 genes.
The model file names no subsystems; reactions are grouped by the subsystem or pathway that their identifiers have in BiGG, VMH, KEGG or MetaCyc, so a group may be only a fragment of its pathway.
Identifiers like bxy:BXY_26110 are KEGG genes, often of other species, which seem to stand in for this genome's matching genes.

reaction | equation | compartment | EC | gene rule | PMID
rxn13947_c: sedoheptulose 7-phosphate isomerase | Sedoheptulose7-phosphate ⇌ D-Glycero-D-manno-heptose7-phosphate | cytosol | 5.3.1.28 | bxy:BXY_26110 or ald:GFH31_09975 | -
rxn13941_c: D-glycero-D-manno-heptose 7-phosphate kinase | ATP + D-Glycero-D-manno-heptose7-phosphate ⇌ ADP + H+ + D-Glycero-D-manno-heptose1-7-bisphosphate | cytosol | 2.7.1.167 | agl:PYTT_0088 | -
rxn03919_c: D-Glycero-Beta-D-Manno-Heptose 1,7-Bisphosphate 7-Phosphohydrolase | D-Glycero-D-manno-heptose1-7-bisphosphate + H2O ⇌ D-Glycero-D-manno-heptose1-phosphate + Phosphate | cytosol | 3.1.3.82 | lacs:H4075_11575 | -
rxn13940_c: D-glycero-D-manno-hepose 1-phosphate adenyltransferase | ATP + D-Glycero-D-manno-heptose1-phosphate → ADP-D-glycero-D-manno-heptose + PPi | cytosol | 2.7.7.70 | agl:PYTT_0088 | -
rxn16611_c: D-glycero-alpha-D-manno-heptose 7-phosphate aldose-ketose-isomerase | Sedoheptulose7-phosphate ⇌ (5R)-5-[(1R)-1-hydroxy-2-(phosphonatooxy)ethyl]-alpha-D-lyxopyranose | cytosol | 5.3.1.28 | bxy:BXY_26110 or ald:GFH31_09975 | -
rxn16612_c: ATP:D-glycero-alpha-D-manno-heptose 7-phosphate 1-phosphotransferase | ATP + (5R)-5-[(1R)-1-hydroxy-2-(phosphonatooxy)ethyl]-alpha-D-lyxopyranose ⇌ (5R)-5-[(1R)-1-hydroxy-2-(phosphonatooxy)ethyl]-1-O-phosphonato-alpha-D-lyxopyranose + ADP + H+ | cytosol | 2.7.1.168 | tcm:HL41_06285 | -
rxn16613_c: D-Glycero-Alpha-D-Manno-Heptose 1,7-Bisphosphate 7-Phosphohydrolase | H2O + (5R)-5-[(1R)-1-hydroxy-2-(phosphonatooxy)ethyl]-1-O-phosphonato-alpha-D-lyxopyranose ⇌ 1-O-phosphonato-D-glycero-alpha-D-manno-heptopyranose + Phosphate | cytosol | 3.1.3.83 | lacs:H4075_11575 | -
rxn16614_c: Gtp:D-Glycero-Alpha-D-Manno-Heptose 1-Phosphate Guanylyltransferase | 1-O-phosphonato-D-glycero-alpha-D-manno-heptopyranose + GTP ⇌ GDP-D-alpha-D-heptose + PPi | cytosol | 2.7.7.71 | cpi:Cpin_3113 | -
rxn20046_c: Udp-2,3-Diacylglucosamine Pyrophosphatase | H2O + UDP-2,3-bis(3-hydroxytetradecanoyl)glucosamine → 2 H+ + UMP + Lipid X | cytosol | 3.6.1.54 | sulg:FJR48_08420 or dys:G7050_16445 | -
rxn03159_c: Udp-2,3-Bis(3-Hydroxytetradecanoyl)Glucosamine:2,3-Bis-(3-Hydroxytetradecanoyl)-Alpha-D-Glucosaminyl-1-Phosphate 2,3-Bis(3-Hydroxytetradecanoyl)-Glucosaminyltransferase | UDP-2,3-bis(3-hydroxytetradecanoyl)glucosamine + Lipid X ⇌ Lipid A disaccharide + UDP | cytosol | 2.4.1.182 | bacc:BRDCF_p905 or dys:G7050_03995 | -
rxn27286_c: Lipid-A 4'-Kinase | ATP + Lipid A disaccharide ⇌ ADP + H+ + Lipid IV(A) | cytosol | 2.7.1.130 | dys:G7050_05565 | -
rxn03182_c: Cmp-3-Deoxy-D-Manno-Oct-2-Ulosonate:Lipid Iva 3-Deoxy-D-Manno-Oct-2-Ulosonate Transferase | Lipid IV(A) + CMP-KDO ⇌ KDO-lipid IV(A) + CMP + H+ | cytosol | 2.4.99.12 | dys:G7050_04020 or hor:Hore_18890 or hhl:Halha_2401 | -
rxn03439_c: Cmp-3-Deoxy-D-Manno-Oct-2-Ulosonate:(Kdo)-Lipid Iva 3-Deoxy-D-Manno-Oct-2-Ulosonate Transferase | CMP-KDO + KDO-lipid IV(A) ⇌ kdo2-lipid iva + CMP + H+ | cytosol | 2.4.99.13 | dys:G7050_04020 or hor:Hore_18890 or hhl:Halha_2401 | -
rxn20026_c: LAUROYLACYLTRAN-RXN | kdo2-lipid iva + Dodecanoyl-ACP ⇌ Lauroyl-KDO2-lipid IV(A) + ACP | cytosol | 2.3.1.-, 2.3.1.241 | gpi:GPICK_15395 or dys:G7050_16710 | -
rxn06729_c: (R)-3-Hydroxytetradecanoly-[Acyl-Carrier-Protein]:Udp-N-Acetyl-Glucosamine 3-O-(3-Hydroxytetradecanoyl)Transferase | UDP-N-acetylglucosamine + H+ + HMA ⇌ UDP-3-O-(beta-hydroxymyristoyl)-N-acetylglucosamine + ACP | cytosol | 2.3.1.129 | dte:Dester_0567 or dys:G7050_08965 | -
rxn31098_c: LpxC deacetylase | H2O + UDP-3-O-(beta-hydroxymyristoyl)-N-acetylglucosamine ⇌ UDP-3-O-(beta-hydroxymyristoyl)-D-glucosamine + Acetate | cytosol | 3.5.1.108 | dys:G7050_14415 or dys:G7050_08970 | -
rxn06723_c: (3R)-3-Hydroxymyristoyl-[Acyl-Carrier Protein]:Udp-3-O-[(3R)-3-Hydroxymyristoyl]-Alpha-D-Glucosamine N-Acetyltransferase | UDP-2,3-bis(3-hydroxytetradecanoyl)glucosamine + ACP ⇌ UDP-3-O-(beta-hydroxymyristoyl)-D-glucosamine + HMA | cytosol | 2.3.1.191 | dys:G7050_08975 | -
rxn32365_c: 2-Dehydro-3-deoxy-D-octonate-8-phosphate | D-Arabinose5-phosphate + H2O + Phosphoenolpyruvate → 3-Deoxy-D-manno-octulosonate8-phosphate + Phosphate | cytosol | 2.5.1.55, 4.1.2.16 | dys:G7050_16090 | -
rxn32076_c: 3-Deoxy-Manno-Octulosonate-8-Phosphatase | H2O + 3-Deoxy-D-manno-octulosonate8-phosphate → Phosphate + KDO | cytosol | 3.1.3.45 | dys:G7050_15920 or fbe:FF125_10320 or era:ERE_05920 | -
rxn02405_c: CTP:3-deoxy-D-manno-octulosonate cytidylyltransferase | KDO + CTP → CMP-KDO + PPi + H+ | cytosol | 2.7.7.38 | lyj:FKV23_08795 or dys:G7050_16750 | -